One subsystem of KBase model GCF_000024965.1, a genome-scale metabolic model of Xylanimonas cellulosilytica DSM 15894: 8 reactions and 7 genes.
The model file names no subsystems; reactions are grouped by the subsystem or pathway that their identifiers have in BiGG, VMH, KEGG or MetaCyc, so a group may be only a fragment of its pathway.

- NAD + L-Malate <-> NADH + Oxaloacetate + H+ in the cytosol. (S)-malate:NAD+ oxidoreductase (EC 1.1.1.299, 1.1.1.37), encoded by XCEL_RS03725. KEGG R00342.
- H2O + Acetyl-CoA + Oxaloacetate -> CoA + H+ + Citrate in the cytosol. acetyl-CoA:oxaloacetate C-acetyltransferase (thioester-hydrolysing) (EC 2.3.3.1, 2.3.3.16, 2.3.3.3), encoded by XCEL_RS04855. KEGG R00351.
- Citrate <-> H2O + cis-Aconitate in the cytosol. citrate hydro-lyase (cis-aconitate-forming) (EC 4.2.1.3, 4.2.1.4), encoded by XCEL_RS09605. KEGG R01325.
- Isocitrate <-> H2O + cis-Aconitate in the cytosol. isocitrate hydro-lyase (cis-aconitate-forming) (EC 4.2.1.3), encoded by XCEL_RS09605. KEGG R01900.
- ATP + CoA + Succinate <-> ADP + Phosphate + Succinyl-CoA in the cytosol. Succinate:CoA ligase (ADP-forming) (EC 6.2.1.5), encoded by XCEL_RS03645 and XCEL_RS03650. KEGG R00405.
- L-Malate <-> H2O + Fumarate in the cytosol. (S)-malate hydro-lyase (fumarate-forming) (EC 4.2.1.2), encoded by XCEL_RS04675. KEGG R01082.
- NADP + Isocitrate <-> NADPH + H+ + Oxalosuccinate in the cytosol. Isocitrate:NADP+ oxidoreductase (decarboxylating) (EC 1.1.1.42), encoded by XCEL_RS15570. KEGG R01899.
- H+ + Oxalosuccinate -> CO2 + 2-Oxoglutarate in the cytosol. oxalosuccinate carboxy-lyase (2-oxoglutarate-forming) (EC 1.1.1.42, 4.1.1.-), encoded by XCEL_RS15570. KEGG R00268.

Genes: XCEL_RS15570, XCEL_RS03725, XCEL_RS03645, XCEL_RS03650, XCEL_RS04675, XCEL_RS09605, XCEL_RS04855

Subsystem: Citrate cycle (TCA cycle)